Path2Models BMID000000140717: One carbon pool by folate
Organism: Desulfotalea psychrophila (strain LSv54 / DSM 12343)
30 reactions and 25 genes.
The model assigns no subsystems; reactions are grouped by the KEGG pathway of their KEGG reaction, so a group may be only a fragment of its pathway. Arrows are two-way because the pipeline did not curate directions.

1. 5,10-methylenetetrahydrofolate,NADPH:dUMP C-methyltransferase (MNXR16754_i), EC 2.1.1.148
   H(+) + (6R)-5,10-methylenetetrahydrofolate + dUMP + NADPH <-> dTMP + NADP(+) + (6S)-5,6,7,8-tetrahydrofolate  (intracellular)
   Genes: DP2228

2. 5,10-Methylenetetrahydrofolate:dUMP C-methyltransferase (MNXR5095_i), EC 2.1.1.45
   (6R)-5,10-methylenetetrahydrofolate + dUMP <-> dTMP + dihydrofolate(2-)  (intracellular)

3. 5,6,7,8-tetrahydrofolate:NAD+ oxidoreductase (MNXR14705_i), EC 1.5.1.3
   H(+) + NADH(2-) + dihydrofolate(2-) <-> (6S)-5,6,7,8-tetrahydrofolate + NAD(+)  (intracellular)
   Genes: DP0311

4. dihydrofolate:NAD+ oxidoreductase (MNXR14999_i), EC 1.5.1.3
   H(+) + NADH(2-) + folate <-> dihydrofolate(2-) + NAD(+)  (intracellular)
   Genes: DP0311

5. 5,6,7,8-tetrahydrofolate:NADP+ oxidoreductase (MNXR1561_i), EC 1.5.1.3
   H(+) + dihydrofolate(2-) + NADPH <-> NADP(+) + (6S)-5,6,7,8-tetrahydrofolate  (intracellular)
   Genes: DP0311 or MetaCyc_GJW5_3303_MONOMER or MetaCyc_GJW5_314_MONOMER or MetaCyc_GJW5_719_MONOMER

6. dihydrofolate:NADP+ oxidoreductase (MNXR2269_i), EC 1.5.1.3
   H(+) + NADPH + folate <-> dihydrofolate(2-) + NADP(+)  (intracellular)
   Genes: DP0311

7. 5-methyltetrahydrofolate:NADP+ oxidoreductase (MNXR3645_i), EC 1.5.1.20, 1.7.99.5
   H(+) + (6R)-5,10-methylenetetrahydrofolate + NADPH <-> 5-methyltetrahydrofolate(2-) + NADP(+)  (intracellular)
   Genes: DP1612

8. 5-Methyltetrahydrofolate:L-homocysteine S-methyltransferase (MNXR3495_i), EC 2.1.1.13, 2.1.1.14
   L-methionine zwitterion + (6S)-5,6,7,8-tetrahydrofolate <-> homocysteine zwitterion + 5-methyltetrahydrofolate(2-)  (intracellular)
   Genes: DP2201 or DP2202 or MetaCyc_GJW5_2267_MONOMER or MetaCyc_GJW5_2268_MONOMER

9. 5-methyltetrahydrofolate:NAD+ oxidoreductase (MNXR3644_i), EC 1.5.1.20
   H(+) + NADH(2-) + (6R)-5,10-methylenetetrahydrofolate <-> 5-methyltetrahydrofolate(2-) + NAD(+)  (intracellular)
   Genes: DP1612 or MetaCyc_GJW5_1665_MONOMER

10. 5-methyltetrahydrofolate:ferredoxin oxidoreductase (MNXR8683_i), EC 1.5.7.1
   2 H(+) + 2 reduced ferredoxin + (6R)-5,10-methylenetetrahydrofolate <-> 2 oxidized ferredoxin + 5-methyltetrahydrofolate(2-)  (intracellular)
   Genes: DP1612 or MetaCyc_GJW5_1665_MONOMER

11. Trimethylsulfonium:tetrahydrofolate N-methyltransferase (MNXR15078_i), EC 2.1.1.19
   H(+) + 5-methyltetrahydrofolate(2-) + dimethyl sulfide <-> trimethylsulfonium + (6S)-5,6,7,8-tetrahydrofolate  (intracellular)

12. 10-Formyltetrahydrofolate:5'-phosphoribosylglycinamide formyltransferase (MNXR2551_i), EC 2.1.2.2
   H(+) + N(2)-formyl-N(1)-(5-phospho-D-ribosyl)glycinamide(2-) + (6S)-5,6,7,8-tetrahydrofolate <-> 10-formyltetrahydrofolate(2-) + N(1)-(5-phospho-D-ribosyl)glycinamide(1-)  (intracellular)
   Genes: DP1615 or DP1741 or DP2227 or MetaCyc_GJW5_1668_MONOMER

13. 10-Formyltetrahydrofolate:5'-phosphoribosyl-5-amino-4-imidazolecarboxamide formyltransferase (MNXR588_i), EC 2.1.2.3
   10-formyltetrahydrofolate(2-) + 5-amino-1-(5-phospho-D-ribosyl)imidazole-4-carboxamide(2-) <-> 5-formamido-1-(5-phospho-D-ribosyl)imidazole-4-carboxamide(2-) + (6S)-5,6,7,8-tetrahydrofolate  (intracellular)
   Genes: DP1741 or DP1615 or DP2227 or MetaCyc_GJW5_1799_MONOMER

14. 5,10-Methylenetetrahydrofolate:glycine hydroxymethyltransferase (MNXR2619_i), EC 2.1.2.1
   (6R)-5,10-methylenetetrahydrofolate + H2O + glycine <-> L-serine + (6S)-5,6,7,8-tetrahydrofolate  (intracellular)
   Genes: DP1875 or DP0301 or MetaCyc_GJW5_1936_MONOMER

15. S-aminomethyldihydrolipoylprotein:(6S)-tetrahydrofolate aminomethyltransferase (ammonia-forming) (MNXR55550_i), EC 2.1.2.10
   NH4(+) + dihydrolipoylprotein + (6R)-5,10-methylenetetrahydrofolate <-> (6S)-5,6,7,8-tetrahydrofolate + S(8)-aminomethyldihydrolipoylprotein  (intracellular)
   Genes: DP0301 or DP1875

16. 5-Formiminotetrahydrofolate:L-glutamate N-formiminotransferase (MNXR32839_i), EC 2.1.2.5, 4.3.1.4
   L-glutamate + 5-formimidoyltetrahydrofolate(2-) <-> N-formimidoyl-L-glutamate(1-) + (6S)-5,6,7,8-tetrahydrofolate  (intracellular)
   Genes: DP2350

17. R04326 (MNXR15637_i), EC 2.1.2.2
   H2O + N(1)-(5-phospho-D-ribosyl)glycinamide(1-) + (6R)-5,10-methenyltetrahydrofolate <-> 2 H(+) + N(2)-formyl-N(1)-(5-phospho-D-ribosyl)glycinamide(2-) + (6S)-5,6,7,8-tetrahydrofolate  (intracellular)
   Genes: DP1615

18. 5-Formyltetrahydrofolate:L-glutamate N-formiminotransferase (MNXR59457_i), EC 2.1.2.5
   H(+) + N-formyl-L-glutamate(2-) + (6S)-5,6,7,8-tetrahydrofolate <-> L-glutamate + 5-Formyltetrahydrofolate  (intracellular)
   Genes: DP2350

19. 5-Formyltetrahydrofolate cyclo-ligase (ADP-forming) (MNXR55443_i), EC 6.3.3.2
   H(+) + ATP + 5-Formyltetrahydrofolate <-> H(+) + (6R)-5,10-methenyltetrahydrofolate + ADP + phosphate  (intracellular)
   Genes: DP0646

20. 5-Formiminotetrahydrofolate ammonia-lyase (cyclizing) (MNXR2315_i), EC 4.3.1.4
   2 H(+) + 5-formimidoyltetrahydrofolate(2-) <-> NH4(+) + (6R)-5,10-methenyltetrahydrofolate  (intracellular)
   Genes: DP2350

21. 5,10-Methenyltetrahydrofolate 5-hydrolase (decyclizing) (MNXR3641_i), EC 3.5.4.9, 6.3.4.3
   H2O + (6R)-5,10-methenyltetrahydrofolate <-> H(+) + 10-formyltetrahydrofolate(2-)  (intracellular)
   Genes: DP1901 or MetaCyc_GJW5_1962_MONOMER

22. 10-Formyltetrahydrofolate:L-methionyl-tRNA N-formyltransferase (MNXR55425_i), EC 2.1.2.9
   (6S)-5,6,7,8-tetrahydrofolate + N-formylmethionyl-tRNA(fMet) <-> 10-formyltetrahydrofolate(2-) + Met-tRNA(Met)  (intracellular)
   Genes: DP0747

23. Formate:tetrahydrofolate ligase (ADP-forming) (MNXR2319_i), EC 3.5.4.9, 6.3.4.3
   ATP + formate + (6S)-5,6,7,8-tetrahydrofolate <-> 10-formyltetrahydrofolate(2-) + ADP + phosphate  (intracellular)
   Genes: DP2227 or DP1615 or DP1741 or MetaCyc_GJW5_2293_MONOMER

24. 10-Formyltetrahydrofolate amidohydrolase (MNXR2317_i), EC 3.5.1.10
   H2O + 10-formyltetrahydrofolate(2-) <-> H(+) + formate + (6S)-5,6,7,8-tetrahydrofolate  (intracellular)
   Genes: MetaCyc_GJW5_1668_MONOMER

25. 5,6,7,8-tetrahydrofolate:NAD+ oxidoreductase (MNXR14706_i), EC 1.5.1.3
   2 H(+) + 2 NADH(2-) + folate <-> (6S)-5,6,7,8-tetrahydrofolate + 2 NAD(+)  (intracellular)
   Genes: DP0311

26. 5,10-methylenetetrahydrofolate:NAD+ oxidoreductase (MNXR3643_i), EC 1.5.1.15, 1.5.1.5
   (6R)-5,10-methylenetetrahydrofolate + NAD(+) <-> NADH(2-) + (6R)-5,10-methenyltetrahydrofolate  (intracellular)
   Genes: DP1901 or MetaCyc_GJW5_1962_MONOMER

27. 5,10-methylenetetrahydrofolate:NADP+ oxidoreductase (MNXR3642_i), EC 1.5.1.5
   (6R)-5,10-methylenetetrahydrofolate + NADP(+) <-> (6R)-5,10-methenyltetrahydrofolate + NADPH  (intracellular)
   Genes: DP1901 or MetaCyc_GJW5_1962_MONOMER

28. S-Aminomethyldihydrolipoylprotein:(6S)-tetrahydrofolate aminomethyltransferase (ammonia-forming) (MNXR55428_i), EC 2.1.2.10
   H2O + (6R)-5,10-methenyltetrahydrofolate <-> H(+) + 5-Formyltetrahydrofolate  (intracellular)
   Genes: DP0301

29. 5,6,7,8-tetrahydrofolate:NADP+ oxidoreductase (MNXR14707_i), EC 1.5.1.3
   2 H(+) + 2 NADPH + folate <-> 2 NADP(+) + (6S)-5,6,7,8-tetrahydrofolate  (intracellular)
   Genes: DP0311

30. 5,10-Methylenetetrahydrofolate:D-alanine 2-hydroxymethyltransferase (MNXR14750_i), EC 2.1.2.7
   D-alanine zwitterion + (6R)-5,10-methylenetetrahydrofolate + H2O <-> 2-methylserine zwitterion + (6S)-5,6,7,8-tetrahydrofolate  (intracellular)
   Genes: DP0301 or DP1875

Genes: DP1615, DP1741, DP2227, MetaCyc_GJW5_1668_MONOMER, MetaCyc_GJW5_1799_MONOMER, DP2228, DP1875, DP0301, MetaCyc_GJW5_1936_MONOMER, DP2201, DP2202, MetaCyc_GJW5_2267_MONOMER, MetaCyc_GJW5_2268_MONOMER, DP2350, DP0311, MetaCyc_GJW5_3303_MONOMER, MetaCyc_GJW5_314_MONOMER, MetaCyc_GJW5_719_MONOMER, DP1612, MetaCyc_GJW5_1665_MONOMER, DP1901, MetaCyc_GJW5_1962_MONOMER, DP0646, DP0747, MetaCyc_GJW5_2293_MONOMER